One subsystem of Lactobacillus fermentum strain 90 TC-4 (Tjmoutinho/Lactobacillus), a genome-scale metabolic model of Limosilactobacillus fermentum: 5 reactions and 4 genes.
The model file names no subsystems; reactions are grouped by the subsystem or pathway that their identifiers have in BiGG, VMH, KEGG or MetaCyc, so a group may be only a fragment of its pathway.

1. ATP:shikimate 3-phosphotransferase, EC 2.7.1.71
   ATP + Shikimate <-> ADP + H+ + 3-phosphoshikimate  (cytosol)
   Genes: 1613__SBML_DOT*SBML_DOT__peg_._894

2. 5-O-(1-Carboxyvinyl)-3-phosphoshikimate phosphate-lyase (chorismate-forming), EC 4.2.3.5
   5-O--1-Carboxyvinyl-3-phosphoshikimate -> Phosphate + Chorismate  (cytosol)
   Genes: 1613__SBML_DOT*SBML_DOT__peg_._898

3. L-arogenate:2-oxoglutarate aminotransferase, EC 2.6.1.57, 2.6.1.78
   Oxaloacetate + Pretyrosine <-> L-Aspartate + Prephenate  (cytosol)
   Genes: 1613__SBML_DOT*SBML_DOT__peg_._893

4. Prephenate:NAD+ oxidoreductase(decarboxylating), EC 1.3.1.12
   NAD + Prephenate -> NADH + CO2 + p-hydroxyphenylpyruvate  (cytosol)
   Genes: 1613__SBML_DOT*SBML_DOT__peg_._895

5. Prephenate:NADP+ oxidoreductase(decarboxylating), EC 1.3.1.13
   NADP + Prephenate -> NADPH + CO2 + p-hydroxyphenylpyruvate  (cytosol)
   Genes: 1613__SBML_DOT*SBML_DOT__peg_._895

Subsystem: Phenylalanine, tyrosine and tryptophan biosynthesis